Xylan Metabolism in Roseburia faecis 2789STDY5608863
Subsystem of EMBL GEMs Roseburia faecis 2789STDY5608863, a genome-scale metabolic model of Roseburia faecis 2789STDY5608863. It holds 4 reactions and 3 genes.
The model file names no subsystems; reactions are grouped by the subsystem or pathway that their identifiers have in BiGG, VMH, KEGG or MetaCyc, so a group may be only a fragment of its pathway.

reaction | equation | compartment | EC | gene rule | PMID
Xylanase (endo-acting) (extracellular) | H2O + Xylan (12 backbone units, 3 glcur side chain) => Xylan (4 backbone units, 1 glcur side chain) + Xylan (8 backbone units, 2 glcur side chain) | extracellular space | - | WP_082424216.1 | -
Xylanase (endo-acting) (extracellular) | H2O + Xylan (8 backbone units, 2 glcur side chain) => 2 Xylan (4 backbone units, 1 glcur side chain) | extracellular space | - | WP_082424216.1 | -
Exo-xylosidase | 2 H2O + Xylotriose <=> 3 D-Xylose | cytosol | - | WP_022046545.1 or WP_055261730.1 | -
Exo-xylosidase | H2O + Xylobiose <=> 2 D-Xylose | cytosol | - | WP_022046545.1 or WP_055261730.1 | -